Mada85 (Talon-Jost/SynCom): hydrogen sulfide biosynthesis II (mammalian)
Organism: an organism or community that the file does not name
8 reactions and 8 genes.

- H2O + Homocysteine => H+ + NH3 + 2-Oxobutyrate + H2S in the cytosol. L-homocysteine hydrogen-sulfide-lyase (deaminating; 2-oxobutanoate-forming) (EC 4.4.1.2), encoded by gnl_DSMZ_unitig_0_quiver_consensus_1164938_1166224 or gnl_DSMZ_unitig_0_quiver_consensus_1932070_1930985 or gnl_DSMZ_unitig_0_quiver_consensus_2573327_2572200. KEGG R01283; MetaNetX MNXR106902.
- H+ + L-Serine + H2S <=> H2O + L-Cysteine in the cytosol. L-serine hydro-lyase (adding hydrogen sulfide, L-cysteine-forming) (EC 4.2.1.22, 4.2.1.21), encoded by gnl_DSMZ_unitig_0_quiver_consensus_2574755_2573382. KEGG R00891; MetaNetX MNXR96986.
- H2O + L-Cysteine => H+ + Pyruvate + NH3 + H2S in the cytosol. L-Cysteine hydrogen-sulfide-lyase (deaminating; pyruvate-forming) (EC 4.4.1.1, 4.2.1.15), encoded by gnl_DSMZ_unitig_0_quiver_consensus_1164917_1166221 or gnl_DSMZ_unitig_0_quiver_consensus_1931995_1930985 or gnl_DSMZ_unitig_0_quiver_consensus_2573318_2572194 or gnl_DSMZ_unitig_0_quiver_consensus_966678_965632. KEGG R00782; MetaNetX MNXR96994.
- Homocysteine <=> H+ + H2S + 2-Aminobut-2-enoate in the cytosol. L-homocysteine hydrogen-sulfide-lyase (EC 4.4.1.2), encoded by gnl_DSMZ_unitig_0_quiver_consensus_1164938_1166224 or gnl_DSMZ_unitig_0_quiver_consensus_1932070_1930985 or gnl_DSMZ_unitig_0_quiver_consensus_2573327_2572200. KEGG R08633; MetaNetX MNXR112153.
- H2O + 2-Aminobut-2-enoate => NH3 + 2-Oxobutyrate in the cytosol. 2-Aminobut-2-enoate aminohydrolase (spontaneous) (EC 4.4.1.1, 4.2.1.15), encoded by gnl_DSMZ_unitig_0_quiver_consensus_1164938_1166224 or gnl_DSMZ_unitig_0_quiver_consensus_1931995_1930985 or gnl_DSMZ_unitig_0_quiver_consensus_2573318_2572194. KEGG R08637; MetaNetX MNXR112157.
- L-Serine + Homocysteine <=> H2O + Cystathionine in the cytosol. L-Serine hydro-lyase (adding homocysteine) (EC 4.2.1.22, 4.2.1.21), encoded by gnl_DSMZ_unitig_0_quiver_consensus_2574755_2573382. KEGG R01289; MetaNetX MNXR106903.
- L-Serine + Selenohomocysteine <=> H2O + Selenocystathionine in the cytosol. L-Serine hydro-lyase (adding homocysteine) (EC 4.2.1.22, 4.2.1.21), encoded by gnl_DSMZ_unitig_0_quiver_consensus_2574755_2573382. KEGG R04942; MetaNetX MNXR104317.
- L-Serine + Homocysteine <=> H2O + (2R)-2-azaniumyl-4-{[(2R)-2-azaniumyl-2-carboxylatoethyl]sulfanyl}butanoate in the cytosol. L-serine hydro-lyase (adding homocysteine; L-cystathionine-forming) (EC 4.2.1.22, 4.2.1.21), encoded by gnl_DSMZ_unitig_0_quiver_consensus_2574755_2573382.

Genes: gnl_DSMZ_unitig_0_quiver_consensus_1164917_1166221, gnl_DSMZ_unitig_0_quiver_consensus_1931995_1930985, gnl_DSMZ_unitig_0_quiver_consensus_2573318_2572194, gnl_DSMZ_unitig_0_quiver_consensus_966678_965632, gnl_DSMZ_unitig_0_quiver_consensus_1164938_1166224, gnl_DSMZ_unitig_0_quiver_consensus_1932070_1930985, gnl_DSMZ_unitig_0_quiver_consensus_2573327_2572200, gnl_DSMZ_unitig_0_quiver_consensus_2574755_2573382